AGORA2 Bacillus cereus BAG2X1 1: Nucleotide interconversion
Organism: Bacillus cereus BAG2X1 1
79 reactions and 69 genes.

1. 2,3-Cyclic UMP 3-nucleotidohydrolase, EC 3.1.4.16
   2,3-cyclic UMP(1-) + Water → 3-UMP(2-) + proton  (cytosol)
   Genes: ICU_RS08485 or ICU_RS15370 or WP_033657928.1
   MetaNetX MNXR34

2. 2,3-Cyclic CMP 3-nucleotidohydrolase, EC 3.1.4.16
   2,3-Cyclic CMP + Water → 3-cmp + proton  (cytosol)
   Genes: ICU_RS08485 or WP_033657928.1 or ICU_RS15370
   MetaNetX MNXR35

3. 2,3-Cyclic AMP 3-nucleotidohydrolase, EC 3.1.4.16
   2,3-Cyclic AMP + Water → 3-AMP(2-) + proton  (cytosol)
   Genes: ICU_RS15370 or WP_033657928.1 or ICU_RS08485
   MetaNetX MNXR36

4. 2,3-Cyclic GMP 3-nucleotidohydrolase, EC 3.1.4.16
   2,3-Cyclic GMP + Water → 3-GMP + proton  (cytosol)
   Genes: WP_033657928.1 or ICU_RS15370 or ICU_RS08485
   MetaNetX MNXR37

5. Adenylate Kinase, EC 2.7.4.3
   AMP + ATP ⇌ 2 ADP  (cytosol)
   Genes: 1053179.3.5126_17.peg
   Rhea 12976; KEGG R00127; MetaNetX MNXR95450

6. Adentylate Kinase (GTP), EC 2.7.4.10, 2.7.4.4
   AMP + GTP ⇌ ADP + GDP  (cytosol)
   Genes: 1053179.3.5126_17.peg
   MetaNetX MNXR95452

7. Adenylate Cyclase, EC 4.6.1.1
   ATP → 3,5-cyclic AMP(1-) + Diphosphate  (cytosol)
   Genes: ICU_RS18215 or ICU_RS18215
   Rhea 15392; KEGG R00089; MetaNetX MNXR95444

8. ADPribose Diphosphatase, EC 3.6.1.13
   ADPribose + Water → AMP + 2 proton + alpha-D-Ribose 5-phosphate  (cytosol)
   Genes: WP_000153588.1 or WP_000067045.1 or ICU_RS06550
   MetaNetX MNXR95480

9. 3, 5-Bisphosphate Nucleotidase, EC 3.1.3.7, 3.1.3.97
   Water + adenosine 3,5-bismonophosphate(4-) → AMP + hydrogenphosphate  (cytosol)
   Rhea 10043; KEGG R00188; MetaNetX MNXR96321

10. ATPcytidine 5-Phosphotransferase, EC 2.7.1.213, 2.7.1.48
   ATP + Cytidine → ADP + CMP + proton  (cytosol)
   Genes: ICU_RS05160 or (ICU_RS11010 or ICU_RS10740 or WP_001097690.1 or WP_000537084.1)
   Rhea 24677; KEGG R00513; MetaNetX MNXR97041

11. cytidine kinase (GTP), EC 2.7.1.213, 2.7.1.48
   Cytidine + GTP → CMP + GDP + proton  (cytosol)
   Genes: ICU_RS05160 or (ICU_RS11010 or ICU_RS10740 or WP_001097690.1 or WP_000537084.1)
   Rhea 28165; KEGG R00517; MetaNetX MNXR97042

12. Cytidylate Kinase (CMP), EC 2.7.4.14, 2.7.4.25
   ATP + CMP ⇌ ADP + CDP  (cytosol)
   Genes: ICU_RS16765 or WP_000361249.1
   Rhea 11603; KEGG R00512; MetaNetX MNXR97047

13. adenylate kinase (CTP)
   AMP + CTP ⇌ ADP + CDP  (cytosol)
   Genes: 1053179.3.5126_17.peg

14. Nucleoside-Diphosphate Kinase (ATP:CDP), EC 2.7.4.6
   ATP + CDP ⇌ ADP + CTP  (cytosol)
   Genes: ICU_RS16670 or WP_000415882.1
   Rhea 25240; KEGG R00570; MetaNetX MNXR101936

15. ribonucleoside-triphosphate reductase (CTP), EC 1.17.4.2
   CTP + Reduced thioredoxin → dCTP + Water + Oxidized thioredoxin  (cytosol)
   Genes: ICU_RS08885 or WP_000944855.1
   KEGG R02022; MetaNetX MNXR104076

16. adenylate kinase (dCTP)
   AMP + dCTP ⇌ ADP + dCDP  (cytosol)
   Genes: 1053179.3.5126_17.peg

17. Cytidylate Kinase (dCMP), EC 2.7.4.13, 2.7.4.14, 2.7.4.25
   ATP + dCMP ⇌ ADP + dCDP  (cytosol)
   Genes: WP_000361249.1 or ICU_RS16765
   Rhea 25097; KEGG R01665; MetaNetX MNXR97053

18. Nucleoside-Diphosphate Kinase (ATP:dCDP), EC 2.7.4.6
   ATP + dCDP ⇌ ADP + dCTP  (cytosol)
   Genes: ICU_RS16670 or WP_000415882.1
   Rhea 27681; KEGG R02326; MetaNetX MNXR101939

19. Ribonucleoside-Diphosphate Reductase (CDP), EC 1.17.4.1
   CDP + Reduced thioredoxin → dCDP + Water + Oxidized thioredoxin  (cytosol)
   Genes: ICU_RS17515 and (ICU_RS24285 or ICU_RS17520) and unknown gene
   KEGG R02024; MetaNetX MNXR104064

20. Deoxyuridine Kinase (ATP:Deoxyuridine), EC 2.7.1.145, 2.7.1.21
   ATP + Deoxyuridine → ADP + dUMP + proton  (cytosol)
   Genes: (WP_000281089.1 or ICU_RS00855) or WP_001095372.1
   Rhea 28209; KEGG R02099; MetaNetX MNXR97817

21. Thymidylate Synthase, EC 2.1.1.45
   dUMP + 5,10-Methylenetetrahydrofolate → 7,8-Dihydrofolate + dTMP  (cytosol)
   Genes: 1053179.3.2817_20.peg
   KEGG R02101; MetaNetX MNXR104889

22. DTMP Kinase, EC 2.7.4.12, 2.7.4.13, 2.7.4.9
   ATP + dTMP → ADP + dTDP  (cytosol)
   Genes: ICU_RS26095 or WP_000677210.1
   Rhea 13520; KEGG R02094; MetaNetX MNXR97804

23. adenylate kinase (dTTP)
   AMP + dTTP ⇌ ADP + dTDP  (cytosol)
   Genes: 1053179.3.5126_17.peg

24. Nucleoside-Diphosphate Kinase (ATP:dTDP), EC 2.7.4.6
   ATP + dTDP ⇌ ADP + dTTP  (cytosol)
   Genes: ICU_RS16670 or WP_000415882.1
   Rhea 27685; KEGG R02093; MetaNetX MNXR101937

25. ATP:dUMP Phosphotransferase, EC 3.2.1.18
   ATP + dUMP ⇌ ADP + dUDP  (cytosol)
   Genes: (ICU_RS07670 or WP_001257739.1) or WP_000677210.1
   MetaNetX MNXR70065

26. adenylate kinase (dUTP)
   AMP + dUTP ⇌ ADP + dUDP  (cytosol)
   Genes: 1053179.3.5126_17.peg

27. Nucleoside-Diphosphate Kinase (ATP:dUDP), EC 2.7.4.6
   ATP + dUDP ⇌ ADP + dUTP  (cytosol)
   Genes: ICU_RS16670 or WP_000415882.1
   Rhea 28585; KEGG R02331; MetaNetX MNXR101938

28. Deoxyuridine Phosphorylase, EC 2.4.2.1, 2.4.2.2, 2.4.2.3, 2.4.2.4
   Deoxyuridine + hydrogenphosphate ⇌ 2-Deoxy-D-ribose 1-phosphate + uracil  (cytosol)
   Genes: (ICU_RS02610 or ICU_RS16930 or ICU_RS06590) or (WP_001243076.1 or WP_002095753.1 or ICU_RS15295 or ICU_RS06595) or (WP_001078444.1 or WP_000110708.1)
   Rhea 22827; KEGG R02484; MetaNetX MNXR97818

29. Inosine hydrolase, EC 3.2.2.8
   Water + Inosine → Hypoxanthine + D-ribose  (cytosol)
   Genes: (ICU_RS09165 or ICU_RS13245) or WP_001114497.1
   MetaNetX MNXR69281

30. Hypoxanthine:Oxygen Oxidoreductase, EC 1.17.3.2
   Water + Hypoxanthine + O2 → Hydrogen peroxide + Xanthine  (cytosol)
   Genes: WP_000944855.1

31. Purine-Nucleoside Phosphorylase (Xanthosine), EC 2.4.2.-, 2.4.2.1
   hydrogenphosphate + xanthosine ⇌ alpha-D-Ribose 1-phosphate + Xanthine  (cytosol)
   Genes: (ICU_RS02610 or ICU_RS06590 or ICU_RS16930) or (WP_000110708.1 or WP_001078444.1)
   Rhea 27641; KEGG R02297; MetaNetX MNXR103349

32. Purine-Nucleoside Phosphorylase (Adenosine), EC 2.4.2.1
   Adenosine + hydrogenphosphate ⇌ Adenine + alpha-D-Ribose 1-phosphate  (cytosol)
   Genes: (ICU_RS06590 or ICU_RS16930 or ICU_RS02610) or (WP_001078444.1 or WP_000110708.1)
   Rhea 27645; KEGG R01561; MetaNetX MNXR103343

33. adenine deaminase, EC 3.5.4.2
   Adenine + Water + proton → Hypoxanthine + Ammonium  (cytosol)
   Genes: WP_001249607.1 or ICU_RS10940
   Rhea 23691; KEGG R01244; MetaNetX MNXR95443

34. Nucleoside-Diphosphate Kinase (ATP:GDP), EC 2.7.4.6
   ATP + GDP ⇌ ADP + GTP  (cytosol)
   Genes: ICU_RS16670 or WP_000415882.1
   Rhea 27689; KEGG R00330; MetaNetX MNXR96119

35. Nucleoside-Diphosphate Kinase (ATP:DIDP), EC 2.7.4.6
   ATP + dIDP ⇌ ADP + dITP(4-)  (cytosol)
   Genes: WP_000415882.1
   Rhea 30942; KEGG R03530; MetaNetX MNXR101934

36. Nucleoside-Diphosphate Kinase (ATP:UDP), EC 2.7.4.6
   ATP + UDP ⇌ ADP + UTP  (cytosol)
   Genes: 1053179.3.3378_16.peg
   Rhea 25101; KEGG R00156; MetaNetX MNXR101935

37. CTP Synthase (NH3), EC 6.3.4.2
   ATP + Ammonium + UTP → ADP + CTP + 2 proton + hydrogenphosphate  (cytosol)
   Genes: (WP_000846589.1 or ICU_RS00815) or (WP_000412320.1 or ICU_RS04000)
   Rhea 16600; KEGG R00571; MetaNetX MNXR96944

38. UTPcytidine 5-phosphotransferase, EC 2.7.1.48
   Cytidine + UTP → CMP + proton + UDP  (cytosol)
   Genes: ICU_RS05160 or (WP_000537084.1 or WP_001097690.1 or ICU_RS11010 or ICU_RS10740)
   MetaNetX MNXR73672

39. ribonucleoside-triphosphate reductase (UTP), EC 1.17.4.2
   Reduced thioredoxin + UTP → dUTP + Water + Oxidized thioredoxin  (cytosol)
   Genes: ICU_RS08885 or WP_000944855.1
   KEGG R02023; MetaNetX MNXR104079

40. Uridine triphosphate:AMP phosphotransferase, EC 2.7.4.10
   AMP + UTP ⇌ ADP + UDP  (cytosol)
   Genes: 1053179.3.5126_17.peg
   MetaNetX MNXR73615

41. ATP:nucleoside-phosphate phosphotransferase
   ATP + Nucleoside phosphate ⇌ ADP + Nucleoside diphosphate  (cytosol)
   Genes: ICU_RS07670 or WP_001257739.1

42. NTP phosphohydrolase
   Water + Nucleoside triphosphate ⇌ proton + Nucleoside diphosphate + hydrogenphosphate  (cytosol)
   Genes: WP_000815927.1

43. 5-Nucleotidase (AMP), EC 3.1.3.5
   AMP + Water → Adenosine + hydrogenphosphate  (cytosol)
   Genes: ICU_RS06520
   Rhea 29378; KEGG R00183; MetaNetX MNXR102037

44. Adenosine Kinase, EC 2.7.1.20, 2.7.1.74
   Adenosine + ATP → ADP + AMP + proton  (cytosol)
   Genes: WP_000219311.1 or ICU_RS04235
   Rhea 20827; KEGG R00185; MetaNetX MNXR95456

45. guanosine-3,5-bis(diphosphate) 3-diphosphatase, EC 3.1.7.2
   Water + Guanosine 3,5-bis(diphosphate) → GDP + Diphosphate  (cytosol)
   Genes: ICU_RS11770
   MetaNetX MNXR69771

46. Ribonucleoside-Diphosphate Reductase (ADP), EC 1.17.4.1
   ADP + Reduced thioredoxin → dADP + Water + Oxidized thioredoxin  (cytosol)
   Genes: unknown gene and ICU_RS17515 and (ICU_RS17520 or ICU_RS24285)
   KEGG R02017; MetaNetX MNXR104060

47. adenylate kinase (dATP)
   AMP + dATP ⇌ ADP + dADP  (cytosol)
   Genes: 1053179.3.5126_17.peg

48. guanylate kinase (GMPdATP), EC 2.7.4.8
   dATP + GMP ⇌ dADP + GDP  (cytosol)
   Genes: ICU_RS07670 or WP_001257739.1
   MetaNetX MNXR69139

49. Nucleoside-Diphosphate Kinase (ATP:dADP), EC 2.7.4.6
   ATP + dADP ⇌ ADP + dATP  (cytosol)
   Genes: ICU_RS16670 or WP_000415882.1
   Rhea 27677; KEGG R01137; MetaNetX MNXR101940

50. ATP:AMP Phosphotransferase Ec:2.7.4.11
   ATP + dAMP(2-) ⇌ ADP + dADP  (cytosol)
   Genes: ICU_RS25370 or WP_001048996.1
   MetaNetX MNXR68634

51. Ribonucleoside-Diphosphate Reductase (GDP), EC 1.17.4.1
   GDP + Reduced thioredoxin → dGDP + Water + Oxidized thioredoxin  (cytosol)
   Genes: ICU_RS17515 and (ICU_RS24285 or ICU_RS17520) and unknown gene
   KEGG R02019; MetaNetX MNXR104062

52. adenylate kinase (dGTP)
   AMP + dGTP ⇌ ADP + dGDP  (cytosol)
   Genes: 1053179.3.5126_17.peg

53. Deoxyguanylate Kinase (dGMP:ATP), EC 2.7.4.12, 2.7.4.13, 2.7.4.8
   ATP + dGMP ⇌ ADP + dGDP  (cytosol)
   Genes: (WP_001257739.1 or ICU_RS07670) or (WP_001257739.1 or ICU_RS07670)
   Rhea 12700; KEGG R02090; MetaNetX MNXR97320

54. Nucleoside-Diphosphate Kinase (ATP:dGDP), EC 2.7.4.6
   ATP + dGDP ⇌ ADP + dGTP  (cytosol)
   Genes: ICU_RS16670 or WP_000415882.1
   Rhea 27693; KEGG R01857; MetaNetX MNXR96118

55. Nucleoside triphosphate tripolyhydrolase, EC 3.1.5.1
   dGTP + Water → Deoxyguanosine + triphosphate(5-)  (cytosol)
   Genes: ICU_RS11765
   MetaNetX MNXR69563

56. ATP:Deoxyguanosine 5-Phosphotransferase, EC 2.7.1.113
   ATP + Deoxyguanosine → ADP + dGMP + proton  (cytosol)
   Genes: ((ICU_RS26170 or ICU_RS26165) and (ICU_RS26170 or ICU_RS26165 or WP_000148214.1)) or (ICU_RS26165 or ICU_RS26170 or WP_000148214.1)
   MetaNetX MNXR1527

57. 5-Nucleotidase (dGMP), EC 3.1.3.5, 3.1.3.89
   dGMP + Water → Deoxyguanosine + hydrogenphosphate  (cytosol)
   Genes: ICU_RS06520
   Rhea 29382; KEGG R01968; MetaNetX MNXR102038

58. adenylate kinase (Inorganic triphosphate), EC 2.7.4.3
   AMP + triphosphate(5-) ⇌ ADP + Diphosphate  (cytosol)
   Genes: ICU_RS25370 or WP_001048996.1
   MetaNetX MNXR480

59. Ribonucleoside-Diphosphate Reductase (UDP), EC 1.17.4.1
   Reduced thioredoxin + UDP → dUDP + Water + Oxidized thioredoxin  (cytosol)
   Genes: unknown gene and ICU_RS17515 and (ICU_RS17520 or ICU_RS24285)
   KEGG R02018; MetaNetX MNXR104066

60. ribonucleoside-triphosphate reductase (ATP), EC 1.17.4.2
   ATP + Reduced thioredoxin → dATP + Water + Oxidized thioredoxin  (cytosol)
   Genes: ICU_RS08885 or WP_000944855.1
   KEGG R02014; MetaNetX MNXR104070

61. ribonucleoside-triphosphate reductase (GTP), EC 1.17.4.2
   GTP + Reduced thioredoxin → dGTP + Water + Oxidized thioredoxin  (cytosol)
   Genes: ICU_RS08885 or WP_000944855.1
   KEGG R02020; MetaNetX MNXR104073

62. Sulfate Adenylyltransferase, EC 2.7.7.4
   ATP + proton + sulfate → 5-adenylyl sulfate(2-) + Diphosphate  (cytosol)
   Genes: 1053179.3.4105_11.peg or 1053179.3.4107_4.peg
   KEGG R00529; MetaNetX MNXR104240

63. Adenylyl-Sulfate Kinase, EC 2.7.1.25
   5-adenylyl sulfate(2-) + ATP → ADP + proton + Phosphoadenosine phosphosulfate  (cytosol)
   Genes: 1053179.3.3471.peg
   Rhea 24155; KEGG R00509; MetaNetX MNXR95159

64. Thymidine Kinase (ATP:Thymidine), EC 2.7.1.145, 2.7.1.21
   ATP + Thymidine → ADP + dTMP + proton  (cytosol)
   Genes: (WP_000281089.1 or ICU_RS00855) or WP_001095372.1
   KEGG R01567; MetaNetX MNXR104885

65. UMP Kinase, EC 2.7.4.14, 2.7.4.22, 2.7.4.4
   ATP + UMP ⇌ ADP + UDP  (cytosol)
   Genes: (WP_001048996.1 or ICU_RS25370) or (WP_001257739.1 or ICU_RS07670)
   KEGG R00158; MetaNetX MNXR105118

66. Adenylosuccinate Synthase, EC 6.3.4.4
   L-aspartate + GTP + IMP → N6-(1,2-Dicarboxyethyl)-AMP + GDP + 2 proton + hydrogenphosphate  (cytosol)
   Genes: 1053179.3.28.peg
   Rhea 15756; KEGG R01135; MetaNetX MNXR95495

67. ITPcytidine 5-phosphotransferase, EC 2.7.4.14
   Cytidine + ITP(3-) → CMP + proton + IDP(3-)  (cytosol)
   Genes: ICU_RS16765 or WP_000361249.1
   MetaNetX MNXR73711

68. Nucleoside-Diphosphate Kinase (ATP:IDP), EC 2.7.4.6
   ATP + IDP(3-) ⇌ ADP + ITP(3-)  (cytosol)
   Genes: ICU_RS16670 or WP_000415882.1
   Rhea 30350; KEGG R00722; MetaNetX MNXR101941

69. Deoxyadenosine Kinase, EC 2.7.1.145, 2.7.1.74, 2.7.1.76
   ATP + 2-deoxyadenosine → ADP + dAMP(2-) + proton  (cytosol)
   Genes: (ICU_RS26165 or ICU_RS26170 or WP_000148214.1) and (ICU_RS26165 or ICU_RS26170)
   Rhea 23455; KEGG R02089; MetaNetX MNXR97079

70. 5-Nucleotidase (dAMP), EC 3.1.3.5, 3.1.3.89
   dAMP(2-) + Water → 2-deoxyadenosine + hydrogenphosphate  (cytosol)
   Genes: ICU_RS06520
   Rhea 29374; KEGG R02088; MetaNetX MNXR102036

71. Guanylate Kinase (GMP:ATP), EC 2.7.4.8
   ATP + GMP ⇌ ADP + GDP  (cytosol)
   Genes: (ICU_RS07670 or WP_001257739.1) or (WP_001257739.1 or ICU_RS07670)
   Rhea 20783; KEGG R00332; MetaNetX MNXR100144

72. GMP Reductase, EC 1.7.1.7
   GMP + 2 proton + Nicotinamide adenine dinucleotide phosphate - reduced → IMP + Nicotinamide adenine dinucleotide phosphate + Ammonium  (cytosol)
   Genes: 1053179.3.39.peg
   Rhea 17188; KEGG R01134; MetaNetX MNXR100382

73. IMP Dehydrogenase, EC 1.1.1.205
   Water + IMP + Nicotinamide adenine dinucleotide → proton + Nicotinamide adenine dinucleotide - reduced + Xanthosine 5-phosphate  (cytosol)
   Genes: 1053179.3.4507_19.peg
   Rhea 11711; KEGG R01130; MetaNetX MNXR100830

74. GMP Synthase, EC 6.3.5.2
   ATP + L-glutamine + Water + Xanthosine 5-phosphate → AMP + L-glutamate + GMP + 2 proton + Diphosphate  (cytosol)
   Genes: 1053179.3.5284_17.peg
   Rhea 11683; KEGG R01231; MetaNetX MNXR100384

75. 5-Nucleotidase (GMP), EC 3.1.3.5
   GMP + Water → Guanosine + hydrogenphosphate  (cytosol)
   Genes: ICU_RS06520
   Rhea 27717; KEGG R01227; MetaNetX MNXR100381

76. Guanosine ribohydrolase, EC 3.2.2.1
   Guanosine + Water → Guanine + D-ribose  (cytosol)
   Genes: ICU_RS13245 or ICU_RS09165
   MetaNetX MNXR69180

77. Guanosine Aminohydrolase, EC 3.5.4.15
   Guanosine + Water + proton ⇌ Ammonium + xanthosine  (cytosol)
   Genes: ICU_RS17185 or WP_000803972.1
   KEGG R02145; MetaNetX MNXR105466

78. Xanthosine hydrolase, EC 3.2.2.8
   Water + xanthosine → D-ribose + Xanthine  (cytosol)
   Genes: ICU_RS13245 or ICU_RS09165
   MetaNetX MNXR70077

79. 5-Nucleotidase (XMP), EC 3.1.3.5
   Water + Xanthosine 5-phosphate → hydrogenphosphate + xanthosine  (cytosol)
   Genes: ICU_RS06520
   Rhea 28533; KEGG R02719; MetaNetX MNXR102029